AGORA 1.03 Gemella sanguinis ATCC700632, a genome-scale metabolic model of Gemella sanguinis ATCC700632: subsystems with one or two reactions

Aminobenzoate degradation
- 4-hydroxybenzoate + H+ <=> CO2 + Phenol in the cytosol. 4 hydroxybenzoate carboxy lyase phenol forming, encoded by g.241224.CDS.1476.

beta-Alanine metabolism
- 4-Aminobutanal + H2O + NAD+ => 4-Aminobutanoate + 2 H+ + NADH in the cytosol. Aminobutyraldehyde Dehydrogenase (EC 1.2.1.-, 1.2.1.19, 1.2.1.3), encoded by g.241224.CDS.1151 or g.241224.CDS.770 or g.241224.CDS.1378.
- beta-Aminopropion aldehyde + H2O + NAD+ => beta-alanine + 2 H+ + NADH in the cytosol. Beta-Aminopropion Aldehyde:NAD+ Oxidoreductase, encoded by g.241224.CDS.1378.

Histidine metabolism
- N-Formimidoyl-L-glutamate + H2O + H+ => Formamide + L-glutamate(1-) in the cytosol. formimidoylglutamase (EC 3.5.3.8), encoded by g.241224.CDS.1084.
- H+ + L-histidine => CO2 + histamium in the cytosol. Histidine Decarboxylase (EC 4.1.1.22, 4.1.1.28), encoded by g.241224.CDS.12.

Urea cycle
- L-Glutamate 5-semialdehyde => 1-Pyrroline-5-carboxylate + H2O + H+ in the cytosol. L-Glutamate 5-Semialdehyde Dehydratase (Spontaneous), encoded by unknown gene.
- H+ + Ornithine => CO2 + Putrescine in the cytosol. Ornithine Decarboxylase (EC 4.1.1.17), encoded by g.241224.CDS.478.

tRNA Charging
- ATP + L-glutamate(1-) + tRNA (Glu) => AMP + L-Glutamyl-tRNA(Glu) + Diphosphate in the cytosol. Glutamyl-tRNA synthetase (EC 6.1.1, 6.1.1.17, 6.1.1.24), encoded by g.241224.CDS.741.

Tetrahydrobiopterin metabolism
- GTP + H2O => 7,8-dihydroneopterin 3-triphosphate(4-) + Formate + H+ in the cytosol. GTP Cyclohydrolase I (EC 3.5.4.16), encoded by g.241224.CDS.310.

Lipopolysaccharide biosynthesis
- CTP + 3-Deoxy-D-manno-2-octulosonate => CMP-3-deoxy-D-manno-octulosonate + Diphosphate in the cytosol. 3-deoxy-manno-octulosonate cytidylyltransferase (EC 2.7.7.38), encoded by g.241224.CDS.991.

Unassigned
- H+ + Oxaloacetate => CO2 + pyruvate in the cytosol. Oxaloacetate Decarboxylase (EC 1.1.1.38, 1.1.1.40, 4.1.1.3), encoded by g.241224.CDS.275.
- ATP + D-glycerate => 3-Phospho-D-glycerate + ADP + H+ in the cytosol. ATP:(R)-Glycerate 3-Phosphotransferase Ec:2.7.1.31, encoded by g.241224.CDS.25 or g.241224.CDS.456.

Phenylalanine metabolism
- H+ + L-phenylalanine => CO2 + 2-phenylethanaminium in the cytosol. L-Phenylalanine Carboxy-Lyase (EC 4.1.1.28, 4.1.1.53), encoded by g.241224.CDS.12.

Oxidative phosphorylation
- H2O + Diphosphate => H+ + 2 phosphate in the cytosol. Inorganic Diphosphatase (EC 3.6.1.1), encoded by g.241224.CDS.253.

Vitamin A metabolism
- NAD+ + All-trans-Retinol <=> H+ + NADH + All-trans-Retinal in the cytosol. Retinol Dehydrogenase (All-Trans) (EC 1.1.1.1, 1.1.1.105), encoded by g.241224.CDS.1096 or g.241224.CDS.257.

Lipoate metabolism
- ATP + Lipoate <=> lipoyl-AMP(1-) + Diphosphate in the cytosol. RE1944 (EC 2.7.7.63, 6.3.1.20), encoded by g.241224.CDS.556 or g.241224.CDS.1305.

Selenoamino acid metabolism
- ATP + H2O + Selenide => AMP + phosphate + Selenophosphate in the cytosol. Selenophosphate Synthase (EC 2.7.9.3), encoded by g.241224.CDS.846.

ROS detoxification
- 2 H+ + 2 superoxide => Hydrogen peroxide + O2 in the cytosol. Superoxide Dismutase (EC 1.15.1.1), encoded by g.241224.CDS.1457.
- Hydrogen peroxide + Reduced thioredoxin => 2 H2O + Oxidized thioredoxin in the cytosol. hydrogen peroxide reductase (thioredoxin) (EC 1.11.1.15, 1.11.1.16), encoded by g.241224.CDS.147 or g.241224.CDS.1210.

Others
- H2O + Peptide-L-methionine + Oxidized thioredoxin <=> Peptide-L-methionine (R)-S-oxide + Reduced thioredoxin in the cytosol. Peptide-methionine thioredoxin-disulfide S-oxidoreductase, encoded by g.241224.CDS.274 or g.241224.CDS.899.

Sulfur metabolism
- H+ + NADPH + Oxidized thioredoxin <=> NADP+ + Reduced thioredoxin in the cytosol. Thioredoxin reductase (EC 1.8.1.9), encoded by g.241224.CDS.1137 or g.241224.CDS.640 or g.241224.CDS.1115.
- 2 Reduced glutathione + thiosulfate(2-) <=> Oxidized glutathione + Hydrogen sulfide + Sulfite in the cytosol. Thiosulfate thiol sulfurtransferase, encoded by g.241224.CDS.1595 or g.241224.CDS.357 or g.241224.CDS.894.

Bile acid synthesis
- NAD+ + 5beta-cholestane-3alpha,7alpha,26-triol <=> H+ + NADH + 3alpha,7alpha-dihydroxy-5beta-cholestan-26-al in the cytosol. Alcohol Dehydrogenase Bile Acid Biosynthesis, encoded by g.241224.CDS.1096 or g.241224.CDS.257.